A KEGG organism pathway
Organism: Nitrosococcus watsonii (Prokaryotes > Bacteria > other Gammaproteobacteria > Nitrosococcus) (part 1 of 6)
Projected from a reference pathway through KEGG orthologs, so not all of it need apply to this organism.

Reaction sequence 1:
(1) Acetyl-[acyl-carrier protein] + Malonyl-[acyl-carrier protein] <=> Acetoacetyl-[acp]. Acetyl-[acyl-carrier protein] + Malonyl-[acyl-carrier protein] <=> Acetoacetyl-[acp] + CO2 + Acyl-carrier protein (R04355, EC 2.3.1.179, 2.3.1.41). Catalysed by 3-oxoacyl-[acyl-carrier-protein] synthase I: Nwat_1338; 3-oxoacyl-[acyl-carrier-protein] synthase II: Nwat_1458.
(2) Acetoacetyl-[acp] <=> (3R)-3-Hydroxybutanoyl-[acyl-carrier protein]. (3R)-3-Hydroxybutanoyl-[acyl-carrier protein] + NADP+ <=> Acetoacetyl-[acp] + NADPH + H+ (R04533, EC 1.1.1.100). Catalysed by 3-oxoacyl-[acyl-carrier protein] reductase: Nwat_1460.
(3) (3R)-3-Hydroxybutanoyl-[acyl-carrier protein] <=> But-2-enoyl-[acyl-carrier protein]. (3R)-3-Hydroxybutanoyl-[acyl-carrier protein] <=> But-2-enoyl-[acyl-carrier protein] + H2O (R04428, EC 4.2.1.59). Catalysed by 3-hydroxyacyl-[acyl-carrier protein] dehydratase / trans-2-decenoyl-[acyl-carrier protein] isomerase: Nwat_0976; 3-hydroxyacyl-[acyl-carrier-protein] dehydratase: Nwat_2292.
(4) But-2-enoyl-[acyl-carrier protein] <=> Butyryl-[acp]. Butyryl-[acp] + NAD+ <=> But-2-enoyl-[acyl-carrier protein] + NADH + H+ (R04429, EC 1.3.1.9). Catalysed by enoyl-[acyl-carrier protein] reductase I: Nwat_1346. Alternatively: Butyryl-[acp] + NADP+ <=> But-2-enoyl-[acyl-carrier protein] + NADPH + H+ (R04430, EC 1.3.1.10). Catalysed by enoyl-[acyl-carrier protein] reductase I: Nwat_1346.
(5) Butyryl-[acp] + Malonyl-[acyl-carrier protein] <=> 3-Oxohexanoyl-[acp]. Butyryl-[acp] + Malonyl-[acyl-carrier protein] <=> 3-Oxohexanoyl-[acp] + CO2 + Acyl-carrier protein (R04952, EC 2.3.1.179, 2.3.1.41). Catalysed by 3-oxoacyl-[acyl-carrier-protein] synthase I: Nwat_1338; 3-oxoacyl-[acyl-carrier-protein] synthase II: Nwat_1458.
(6) 3-Oxohexanoyl-[acp] <=> (3R)-3-Hydroxyhexanoyl-[acyl-carrier protein]. (3R)-3-Hydroxyhexanoyl-[acyl-carrier protein] + NADP+ <=> 3-Oxohexanoyl-[acp] + NADPH + H+ (R04953, EC 1.1.1.100). Catalysed by 3-oxoacyl-[acyl-carrier protein] reductase: Nwat_1460.
(7) (3R)-3-Hydroxyhexanoyl-[acyl-carrier protein] <=> trans-Hex-2-enoyl-[acp]. (3R)-3-Hydroxyhexanoyl-[acyl-carrier protein] <=> trans-Hex-2-enoyl-[acp] + H2O (R04954, EC 4.2.1.59). Catalysed by 3-hydroxyacyl-[acyl-carrier protein] dehydratase / trans-2-decenoyl-[acyl-carrier protein] isomerase: Nwat_0976; 3-hydroxyacyl-[acyl-carrier-protein] dehydratase: Nwat_2292.
(8) trans-Hex-2-enoyl-[acp] <=> Hexanoyl-[acp]. Hexanoyl-[acp] + NAD+ <=> trans-Hex-2-enoyl-[acp] + NADH + H+ (R04955, EC 1.3.1.9). Catalysed by enoyl-[acyl-carrier protein] reductase I: Nwat_1346. Alternatively: Hexanoyl-[acp] + NADP+ <=> trans-Hex-2-enoyl-[acp] + NADPH + H+ (R04956, EC 1.3.1.10). Catalysed by enoyl-[acyl-carrier protein] reductase I: Nwat_1346.
(9) Hexanoyl-[acp] + Malonyl-[acyl-carrier protein] <=> 3-Oxooctanoyl-[acp]. Hexanoyl-[acp] + Malonyl-[acyl-carrier protein] <=> 3-Oxooctanoyl-[acp] + CO2 + Acyl-carrier protein (R04957, EC 2.3.1.179, 2.3.1.41). Catalysed by 3-oxoacyl-[acyl-carrier-protein] synthase I: Nwat_1338; 3-oxoacyl-[acyl-carrier-protein] synthase II: Nwat_1458.
(10) 3-Oxooctanoyl-[acp] <=> (3R)-3-Hydroxyoctanoyl-[acyl-carrier protein]. (3R)-3-Hydroxyoctanoyl-[acyl-carrier protein] + NADP+ <=> 3-Oxooctanoyl-[acp] + NADPH + H+ (R04536, EC 1.1.1.100). Catalysed by 3-oxoacyl-[acyl-carrier protein] reductase: Nwat_1460.
(11) (3R)-3-Hydroxyoctanoyl-[acyl-carrier protein] <=> trans-Oct-2-enoyl-[acp]. (3R)-3-Hydroxyoctanoyl-[acyl-carrier protein] <=> trans-Oct-2-enoyl-[acp] + H2O (R04537, EC 4.2.1.59). Catalysed by 3-hydroxyacyl-[acyl-carrier protein] dehydratase / trans-2-decenoyl-[acyl-carrier protein] isomerase: Nwat_0976; 3-hydroxyacyl-[acyl-carrier-protein] dehydratase: Nwat_2292.
(12) trans-Oct-2-enoyl-[acp] <=> Octanoyl-[acp]. Octanoyl-[acp] + NAD+ <=> trans-Oct-2-enoyl-[acp] + NADH + H+ (R04958, EC 1.3.1.9). Catalysed by enoyl-[acyl-carrier protein] reductase I: Nwat_1346. Alternatively: Octanoyl-[acp] + NADP+ <=> trans-Oct-2-enoyl-[acp] + NADPH + H+ (R04959, EC 1.3.1.10). Catalysed by enoyl-[acyl-carrier protein] reductase I: Nwat_1346.
(13) Octanoyl-[acp] + Malonyl-[acyl-carrier protein] <=> 3-Oxodecanoyl-[acp]. Octanoyl-[acp] + Malonyl-[acyl-carrier protein] <=> 3-Oxodecanoyl-[acp] + CO2 + Acyl-carrier protein (R04960, EC 2.3.1.179, 2.3.1.41). Catalysed by 3-oxoacyl-[acyl-carrier-protein] synthase I: Nwat_1338; 3-oxoacyl-[acyl-carrier-protein] synthase II: Nwat_1458.
(14) 3-Oxodecanoyl-[acp] <=> (3R)-3-Hydroxydecanoyl-[acyl-carrier protein]. (3R)-3-Hydroxydecanoyl-[acyl-carrier protein] + NADP+ <=> 3-Oxodecanoyl-[acp] + NADPH (R04534, EC 1.1.1.100). Catalysed by 3-oxoacyl-[acyl-carrier protein] reductase: Nwat_1460.
(15) (3R)-3-Hydroxydecanoyl-[acyl-carrier protein] <=> trans-Dec-2-enoyl-[acp]. (3R)-3-Hydroxydecanoyl-[acyl-carrier protein] <=> trans-Dec-2-enoyl-[acp] + H2O (R04535, EC 4.2.1.59). Catalysed by 3-hydroxyacyl-[acyl-carrier protein] dehydratase / trans-2-decenoyl-[acyl-carrier protein] isomerase: Nwat_0976; 3-hydroxyacyl-[acyl-carrier-protein] dehydratase: Nwat_2292.
(16) trans-Dec-2-enoyl-[acp] <=> Decanoyl-[acp]. Decanoyl-[acp] + NAD+ <=> trans-Dec-2-enoyl-[acp] + NADH + H+ (R04961, EC 1.3.1.9). Catalysed by enoyl-[acyl-carrier protein] reductase I: Nwat_1346. Alternatively: Decanoyl-[acp] + NADP+ <=> trans-Dec-2-enoyl-[acp] + NADPH + H+ (R04962, EC 1.3.1.10). Catalysed by enoyl-[acyl-carrier protein] reductase I: Nwat_1346.
(17) Decanoyl-[acp] + Malonyl-[acyl-carrier protein] <=> 3-Oxododecanoyl-[acp]. Decanoyl-[acp] + Malonyl-[acyl-carrier protein] <=> 3-Oxododecanoyl-[acp] + CO2 + Acyl-carrier protein (R04963, EC 2.3.1.179, 2.3.1.41). Catalysed by 3-oxoacyl-[acyl-carrier-protein] synthase I: Nwat_1338; 3-oxoacyl-[acyl-carrier-protein] synthase II: Nwat_1458.
(18) 3-Oxododecanoyl-[acp] <=> (3R)-3-Hydroxydodecanoyl-[acyl-carrier protein]. (3R)-3-Hydroxydodecanoyl-[acyl-carrier protein] + NADP+ <=> 3-Oxododecanoyl-[acp] + NADPH + H+ (R04964, EC 1.1.1.100). Catalysed by 3-oxoacyl-[acyl-carrier protein] reductase: Nwat_1460.
(19) (3R)-3-Hydroxydodecanoyl-[acyl-carrier protein] <=> trans-Dodec-2-enoyl-[acp]. (3R)-3-Hydroxydodecanoyl-[acyl-carrier protein] <=> trans-Dodec-2-enoyl-[acp] + H2O (R04965, EC 4.2.1.59). Catalysed by 3-hydroxyacyl-[acyl-carrier protein] dehydratase / trans-2-decenoyl-[acyl-carrier protein] isomerase: Nwat_0976; 3-hydroxyacyl-[acyl-carrier-protein] dehydratase: Nwat_2292.
(20) trans-Dodec-2-enoyl-[acp] <=> Dodecanoyl-[acyl-carrier protein]. Dodecanoyl-[acyl-carrier protein] + NAD+ <=> trans-Dodec-2-enoyl-[acp] + NADH + H+ (R04724, EC 1.3.1.9). Catalysed by enoyl-[acyl-carrier protein] reductase I: Nwat_1346. Alternatively: Dodecanoyl-[acyl-carrier protein] + NADP+ <=> trans-Dodec-2-enoyl-[acp] + NADPH + H+ (R04725, EC 1.3.1.10). Catalysed by enoyl-[acyl-carrier protein] reductase I: Nwat_1346.
(21) Dodecanoyl-[acyl-carrier protein] + Malonyl-[acyl-carrier protein] <=> 3-Oxotetradecanoyl-[acp]. Dodecanoyl-[acyl-carrier protein] + Malonyl-[acyl-carrier protein] <=> 3-Oxotetradecanoyl-[acp] + CO2 + Acyl-carrier protein (R04726, EC 2.3.1.179, 2.3.1.41). Catalysed by 3-oxoacyl-[acyl-carrier-protein] synthase I: Nwat_1338; 3-oxoacyl-[acyl-carrier-protein] synthase II: Nwat_1458.
(22) 3-Oxotetradecanoyl-[acp] <=> (3R)-3-Hydroxytetradecanoyl-[acyl-carrier protein]. (3R)-3-Hydroxytetradecanoyl-[acyl-carrier protein] + NADP+ <=> 3-Oxotetradecanoyl-[acp] + NADPH + H+ (R04566, EC 1.1.1.100). Catalysed by 3-oxoacyl-[acyl-carrier protein] reductase: Nwat_1460.
(23) (3R)-3-Hydroxytetradecanoyl-[acyl-carrier protein] <=> trans-Tetradec-2-enoyl-[acp]. (3R)-3-Hydroxytetradecanoyl-[acyl-carrier protein] <=> trans-Tetradec-2-enoyl-[acp] + H2O (R04568, EC 4.2.1.59). Catalysed by 3-hydroxyacyl-[acyl-carrier protein] dehydratase / trans-2-decenoyl-[acyl-carrier protein] isomerase: Nwat_0976; 3-hydroxyacyl-[acyl-carrier-protein] dehydratase: Nwat_2292.
(24) trans-Tetradec-2-enoyl-[acp] <=> Tetradecanoyl-[acp]. Tetradecanoyl-[acp] + NAD+ <=> trans-Tetradec-2-enoyl-[acp] + NADH + H+ (R04966, EC 1.3.1.9). Catalysed by enoyl-[acyl-carrier protein] reductase I: Nwat_1346. Alternatively: Tetradecanoyl-[acp] + NADP+ <=> trans-Tetradec-2-enoyl-[acp] + NADPH + H+ (R04967, EC 1.3.1.10). Catalysed by enoyl-[acyl-carrier protein] reductase I: Nwat_1346.
(25) Tetradecanoyl-[acp] + Malonyl-[acyl-carrier protein] <=> 3-Oxohexadecanoyl-[acp]. Tetradecanoyl-[acp] + Malonyl-[acyl-carrier protein] <=> 3-Oxohexadecanoyl-[acp] + CO2 + Acyl-carrier protein (R04968, EC 2.3.1.179, 2.3.1.41). Catalysed by 3-oxoacyl-[acyl-carrier-protein] synthase I: Nwat_1338; 3-oxoacyl-[acyl-carrier-protein] synthase II: Nwat_1458.
(26) 3-Oxohexadecanoyl-[acp] <=> (3R)-3-Hydroxypalmitoyl-[acyl-carrier protein]. (3R)-3-Hydroxypalmitoyl-[acyl-carrier protein] + NADP+ <=> 3-Oxohexadecanoyl-[acp] + NADPH + H+ (R04543, EC 1.1.1.100). Catalysed by 3-oxoacyl-[acyl-carrier protein] reductase: Nwat_1460.
(27) (3R)-3-Hydroxypalmitoyl-[acyl-carrier protein] <=> trans-Hexadec-2-enoyl-[acp]. (3R)-3-Hydroxypalmitoyl-[acyl-carrier protein] <=> trans-Hexadec-2-enoyl-[acp] + H2O (R04544, EC 4.2.1.59). Catalysed by 3-hydroxyacyl-[acyl-carrier protein] dehydratase / trans-2-decenoyl-[acyl-carrier protein] isomerase: Nwat_0976; 3-hydroxyacyl-[acyl-carrier-protein] dehydratase: Nwat_2292.
(28) trans-Hexadec-2-enoyl-[acp] <=> Hexadecanoyl-[acp]. Hexadecanoyl-[acp] + NAD+ <=> trans-Hexadec-2-enoyl-[acp] + NADH + H+ (R04969, EC 1.3.1.9). Catalysed by enoyl-[acyl-carrier protein] reductase I: Nwat_1346. Alternatively: Hexadecanoyl-[acp] + NADP+ <=> trans-Hexadec-2-enoyl-[acp] + NADPH + H+ (R04970, EC 1.3.1.10). Catalysed by enoyl-[acyl-carrier protein] reductase I: Nwat_1346.

Reaction sequence 2 (genes listed for only part of it):
(1) Palmitoyl-CoA <=> trans-Hexadec-2-enoyl-CoA. Palmitoyl-CoA + FAD <=> trans-Hexadec-2-enoyl-CoA + FADH2 (R01279, EC 1.3.99.-). Catalysed by acyl-CoA dehydrogenase: Nwat_1381.
(2) trans-Hexadec-2-enoyl-CoA <=> (S)-3-Hydroxyhexadecanoyl-CoA. (S)-3-Hydroxyhexadecanoyl-CoA <=> trans-Hexadec-2-enoyl-CoA + H2O (R04738, EC 4.2.1.17). Catalysed by 3-hydroxyacyl-CoA dehydrogenase / enoyl-CoA hydratase / 3-hydroxybutyryl-CoA epimerase: Nwat_1383, Nwat_2284.
(3) (S)-3-Hydroxyhexadecanoyl-CoA <=> 3-Oxopalmitoyl-CoA. (S)-3-Hydroxyhexadecanoyl-CoA + NAD+ <=> 3-Oxopalmitoyl-CoA + NADH + H+ (R04737, EC 1.1.1.35). Catalysed by 3-hydroxyacyl-CoA dehydrogenase / enoyl-CoA hydratase / 3-hydroxybutyryl-CoA epimerase: Nwat_1383, Nwat_2284.
(4) 3-Oxopalmitoyl-CoA <=> Tetradecanoyl-CoA + Acetyl-CoA. Tetradecanoyl-CoA + Acetyl-CoA <=> CoA + 3-Oxopalmitoyl-CoA (R03991, EC 2.3.1.16). Catalysed by acetyl-CoA acyltransferase: Nwat_1382.
(5) Tetradecanoyl-CoA <=> trans-Tetradec-2-enoyl-CoA. Tetradecanoyl-CoA + FAD <=> trans-Tetradec-2-enoyl-CoA + FADH2 (R03990, EC 1.3.99.-). Catalysed by acyl-CoA dehydrogenase: Nwat_1381.
(6) trans-Tetradec-2-enoyl-CoA <=> (S)-3-Hydroxytetradecanoyl-CoA. (S)-3-Hydroxytetradecanoyl-CoA <=> trans-Tetradec-2-enoyl-CoA + H2O (R04740, EC 4.2.1.17). Catalysed by 3-hydroxyacyl-CoA dehydrogenase / enoyl-CoA hydratase / 3-hydroxybutyryl-CoA epimerase: Nwat_1383, Nwat_2284.
(7) (S)-3-Hydroxytetradecanoyl-CoA <=> 3-Oxotetradecanoyl-CoA. (S)-3-Hydroxytetradecanoyl-CoA + NAD+ <=> 3-Oxotetradecanoyl-CoA + NADH (R04739, EC 1.1.1.35). Catalysed by 3-hydroxyacyl-CoA dehydrogenase / enoyl-CoA hydratase / 3-hydroxybutyryl-CoA epimerase: Nwat_1383, Nwat_2284.
(8) 3-Oxotetradecanoyl-CoA <=> Lauroyl-CoA + Acetyl-CoA. Lauroyl-CoA + Acetyl-CoA <=> CoA + 3-Oxotetradecanoyl-CoA (R03858, EC 2.3.1.16). Catalysed by acetyl-CoA acyltransferase: Nwat_1382.
(9) Lauroyl-CoA <=> 2-trans-Dodecenoyl-CoA. Lauroyl-CoA + FAD <=> 2-trans-Dodecenoyl-CoA + FADH2 (R03857, EC 1.3.99.-). Catalysed by acyl-CoA dehydrogenase: Nwat_1381.
(10) 2-trans-Dodecenoyl-CoA <=> (S)-3-Hydroxydodecanoyl-CoA. (S)-3-Hydroxydodecanoyl-CoA <=> 2-trans-Dodecenoyl-CoA + H2O (R04170, EC 4.2.1.17). Catalysed by 3-hydroxyacyl-CoA dehydrogenase / enoyl-CoA hydratase / 3-hydroxybutyryl-CoA epimerase: Nwat_1383, Nwat_2284.
(11) (S)-3-Hydroxydodecanoyl-CoA <=> 3-Oxododecanoyl-CoA. (S)-3-Hydroxydodecanoyl-CoA + NAD+ <=> 3-Oxododecanoyl-CoA + NADH + H+ (R04741, EC 1.1.1.35). Catalysed by 3-hydroxyacyl-CoA dehydrogenase / enoyl-CoA hydratase / 3-hydroxybutyryl-CoA epimerase: Nwat_1383, Nwat_2284.
(12) 3-Oxododecanoyl-CoA <=> Decanoyl-CoA + Acetyl-CoA. Decanoyl-CoA + Acetyl-CoA <=> CoA + 3-Oxododecanoyl-CoA (R04742, EC 2.3.1.16). Catalysed by acetyl-CoA acyltransferase: Nwat_1382.
(13) Decanoyl-CoA <=> trans-Dec-2-enoyl-CoA. Decanoyl-CoA + FAD <=> trans-Dec-2-enoyl-CoA + FADH2 (R04754, EC 1.3.99.-). Catalysed by acyl-CoA dehydrogenase: Nwat_1381.
(14) trans-Dec-2-enoyl-CoA <=> (S)-Hydroxydecanoyl-CoA. (S)-Hydroxydecanoyl-CoA <=> trans-Dec-2-enoyl-CoA + H2O (R04744, EC 4.2.1.17). Catalysed by 3-hydroxyacyl-CoA dehydrogenase / enoyl-CoA hydratase / 3-hydroxybutyryl-CoA epimerase: Nwat_1383, Nwat_2284.
(15) (S)-Hydroxydecanoyl-CoA <=> 3-Oxodecanoyl-CoA. Reaction R04743. No gene is listed for this step.
(16) 3-Oxodecanoyl-CoA <=> Octanoyl-CoA + Acetyl-CoA. Octanoyl-CoA + Acetyl-CoA <=> CoA + 3-Oxodecanoyl-CoA (R03778, EC 2.3.1.16). Catalysed by acetyl-CoA acyltransferase: Nwat_1382.
(17) Octanoyl-CoA <=> trans-Oct-2-enoyl-CoA. Octanoyl-CoA + FAD <=> trans-Oct-2-enoyl-CoA + FADH2 (R03777, EC 1.3.99.-). Catalysed by acyl-CoA dehydrogenase: Nwat_1381.
(18) trans-Oct-2-enoyl-CoA <=> (S)-3-Hydroxyoctanoyl-CoA. (S)-3-Hydroxyoctanoyl-CoA <=> trans-Oct-2-enoyl-CoA + H2O (R04746, EC 4.2.1.17). Catalysed by 3-hydroxyacyl-CoA dehydrogenase / enoyl-CoA hydratase / 3-hydroxybutyryl-CoA epimerase: Nwat_1383, Nwat_2284.
(19) (S)-3-Hydroxyoctanoyl-CoA <=> 3-Oxooctanoyl-CoA. (S)-3-Hydroxyoctanoyl-CoA + NAD+ <=> 3-Oxooctanoyl-CoA + NADH + H+ (R04745, EC 1.1.1.35). Catalysed by 3-hydroxyacyl-CoA dehydrogenase / enoyl-CoA hydratase / 3-hydroxybutyryl-CoA epimerase: Nwat_1383, Nwat_2284.
(20) 3-Oxooctanoyl-CoA <=> Hexanoyl-CoA + Acetyl-CoA. Hexanoyl-CoA + Acetyl-CoA <=> CoA + 3-Oxooctanoyl-CoA (R04747, EC 2.3.1.16). Catalysed by acetyl-CoA acyltransferase: Nwat_1382.
(21) Hexanoyl-CoA <=> trans-Hex-2-enoyl-CoA. Hexanoyl-CoA + FAD <=> trans-Hex-2-enoyl-CoA + FADH2 (R04751, EC 1.3.99.-). Catalysed by acyl-CoA dehydrogenase: Nwat_1381.
(22) trans-Hex-2-enoyl-CoA <=> (S)-Hydroxyhexanoyl-CoA. (S)-Hydroxyhexanoyl-CoA <=> trans-Hex-2-enoyl-CoA + H2O (R04749, EC 4.2.1.17). Catalysed by 3-hydroxyacyl-CoA dehydrogenase / enoyl-CoA hydratase / 3-hydroxybutyryl-CoA epimerase: Nwat_1383, Nwat_2284.
(23) (S)-Hydroxyhexanoyl-CoA <=> 3-Oxohexanoyl-CoA. (S)-Hydroxyhexanoyl-CoA + NAD+ <=> 3-Oxohexanoyl-CoA + NADH + H+ (R04748, EC 1.1.1.35). Catalysed by 3-hydroxyacyl-CoA dehydrogenase / enoyl-CoA hydratase / 3-hydroxybutyryl-CoA epimerase: Nwat_1383, Nwat_2284.
(24) 3-Oxohexanoyl-CoA <=> Butanoyl-CoA + Acetyl-CoA. Acetyl-CoA + Butanoyl-CoA <=> CoA + 3-Oxohexanoyl-CoA (R01177, EC 2.3.1.16, 2.3.1.9). Catalysed by acetyl-CoA C-acetyltransferase: Nwat_2283; acetyl-CoA acyltransferase: Nwat_1382.
(25) Butanoyl-CoA <=> Crotonoyl-CoA. Butanoyl-CoA + FAD <=> FADH2 + Crotonoyl-CoA (R01175, EC 1.3.99.-). Catalysed by acyl-CoA dehydrogenase: Nwat_1381.
(26) Crotonoyl-CoA <=> (S)-3-Hydroxybutanoyl-CoA. (S)-3-Hydroxybutanoyl-CoA <=> Crotonoyl-CoA + H2O (R03026, EC 4.2.1.17). Catalysed by 3-hydroxyacyl-CoA dehydrogenase / enoyl-CoA hydratase / 3-hydroxybutyryl-CoA epimerase: Nwat_1383, Nwat_2284.
(27) (S)-3-Hydroxybutanoyl-CoA <=> Acetoacetyl-CoA. (S)-3-Hydroxybutanoyl-CoA + NAD+ <=> Acetoacetyl-CoA + NADH + H+ (R01975, EC 1.1.1.35). Catalysed by 3-hydroxyacyl-CoA dehydrogenase / enoyl-CoA hydratase / 3-hydroxybutyryl-CoA epimerase: Nwat_1383, Nwat_2284.
(28) Acetoacetyl-CoA <=> Acetyl-CoA. 2 Acetyl-CoA <=> CoA + Acetoacetyl-CoA (R00238, EC 2.3.1.16, 2.3.1.9). Catalysed by acetyl-CoA C-acetyltransferase: Nwat_2283; acetyl-CoA acyltransferase: Nwat_1382.

Reaction sequence 3 (genes listed for only part of it):
(1) CO2 + D-Ribulose 1,5-bisphosphate <=> 3-Phospho-D-glycerate. D-Ribulose 1,5-bisphosphate + CO2 + H2O <=> 2 3-Phospho-D-glycerate (R00024, EC 4.1.1.39). Catalysed by ribulose-bisphosphate carboxylase large chain: Nwat_2772; ribulose-bisphosphate carboxylase small chain: Nwat_2773.
(2) 3-Phospho-D-glycerate <=> 3-Phospho-D-glyceroyl phosphate. ATP + 3-Phospho-D-glycerate <=> ADP + 3-Phospho-D-glyceroyl phosphate (R01512, EC 2.7.2.3). Catalysed by phosphoglycerate kinase: Nwat_0282.
(3) 3-Phospho-D-glyceroyl phosphate <=> D-Glyceraldehyde 3-phosphate. D-Glyceraldehyde 3-phosphate + Orthophosphate + NAD+ <=> 3-Phospho-D-glyceroyl phosphate + NADH + H+ (R01061, EC 1.2.1.12). Catalysed by glyceraldehyde 3-phosphate dehydrogenase (phosphorylating): Nwat_0281.
(4) D-Glyceraldehyde 3-phosphate <=> Glycerone phosphate (R01015, EC 5.3.1.1). Catalysed by triosephosphate isomerase (TIM): Nwat_0554.
(5) D-Glyceraldehyde 3-phosphate + Glycerone phosphate <=> D-Fructose 1,6-bisphosphate. D-Fructose 1,6-bisphosphate <=> Glycerone phosphate + D-Glyceraldehyde 3-phosphate (R01068, EC 4.1.2.13). Catalysed by fructose-bisphosphate aldolase, class I: Nwat_0418; fructose-bisphosphate aldolase, class II: Nwat_0284.
(6) D-Fructose 1,6-bisphosphate <=> D-Fructose 6-phosphate. D-Fructose 1,6-bisphosphate + H2O <=> D-Fructose 6-phosphate + Orthophosphate (R00762, EC 3.1.3.11). Catalysed by fructose-1,6-bisphosphatase I: Nwat_0019.
(7) D-Fructose 6-phosphate + D-Glyceraldehyde 3-phosphate <=> D-Erythrose 4-phosphate + D-Xylulose 5-phosphate (R01067, EC 2.2.1.1). Catalysed by transketolase: Nwat_0280, Nwat_0369.
(8) D-Erythrose 4-phosphate + Glycerone phosphate <=> Sedoheptulose 1,7-bisphosphate. Sedoheptulose 1,7-bisphosphate <=> Glycerone phosphate + D-Erythrose 4-phosphate (R01829, EC 4.1.2.13). Catalysed by fructose-bisphosphate aldolase, class I: Nwat_0418; fructose-bisphosphate aldolase, class II: Nwat_0284.
(9) From the product of step 7: D-Erythrose 4-phosphate + D-Fructose 6-phosphate <=> Sedoheptulose 7-phosphate + D-Glyceraldehyde 3-phosphate. Sedoheptulose 7-phosphate + D-Glyceraldehyde 3-phosphate <=> D-Erythrose 4-phosphate + D-Fructose 6-phosphate (R08575, EC 2.2.1.2). Catalysed by transaldolase: Nwat_1043.
(10) From the product of step 8: Sedoheptulose 1,7-bisphosphate <=> Sedoheptulose 7-phosphate. Reaction R01845. No gene is listed for this step.
(11) Sedoheptulose 7-phosphate + D-Glyceraldehyde 3-phosphate <=> D-Ribose 5-phosphate + D-Xylulose 5-phosphate (R01641, EC 2.2.1.1). Catalysed by transketolase: Nwat_0280, Nwat_0369.
(12) D-Ribose 5-phosphate <=> D-Ribulose 5-phosphate (R01056, EC 5.3.1.6). Catalysed by ribose 5-phosphate isomerase A: Nwat_0449.
(13) From the product of step 11: D-Xylulose 5-phosphate <=> D-Ribulose 5-phosphate. D-Ribulose 5-phosphate <=> D-Xylulose 5-phosphate (R01529, EC 5.1.3.1). Catalysed by ribulose-phosphate 3-epimerase: Nwat_0642.
(14) D-Ribulose 5-phosphate <=> D-Ribulose 1,5-bisphosphate. ATP + D-Ribulose 5-phosphate <=> ADP + D-Ribulose 1,5-bisphosphate (R01523, EC 2.7.1.19). Catalysed by phosphoribulokinase: Nwat_0262.

Reaction sequence 4:
(1) beta-D-Glucose 6-phosphate <=> D-Glucono-1,5-lactone 6-phosphate. beta-D-Glucose 6-phosphate + NADP+ <=> D-Glucono-1,5-lactone 6-phosphate + NADPH + H+ (R02736, EC 1.1.1.363, 1.1.1.49). Catalysed by glucose-6-phosphate 1-dehydrogenase: Nwat_1038, Nwat_2337. Alternatively: beta-D-Glucose 6-phosphate + NAD+ <=> D-Glucono-1,5-lactone 6-phosphate + NADH + H+ (R10907, EC 1.1.1.363). Catalysed by glucose-6-phosphate 1-dehydrogenase: Nwat_1038, Nwat_2337.
(2) D-Glucono-1,5-lactone 6-phosphate <=> 6-Phospho-D-gluconate. D-Glucono-1,5-lactone 6-phosphate + H2O <=> 6-Phospho-D-gluconate (R02035, EC 3.1.1.31). Catalysed by 6-phosphogluconolactonase: Nwat_1221.
(3) 6-Phospho-D-gluconate <=> D-Ribulose 5-phosphate. 6-Phospho-D-gluconate + NADP+ <=> D-Ribulose 5-phosphate + CO2 + NADPH + H+ (R01528, EC 1.1.1.44). Catalysed by 6-phosphogluconate dehydrogenase: Nwat_1039. Alternatively: 6-Phospho-D-gluconate + NAD+ <=> D-Ribulose 5-phosphate + CO2 + NADH + H+ (R10221, EC 1.1.1.343). Catalysed by 6-phosphogluconate dehydrogenase: Nwat_1039.
(4) D-Ribulose 5-phosphate <=> D-Xylulose 5-phosphate. Reaction R01529 (Nwat_0642), as in step 13 of reaction sequence 3.
(5) From the product of step 3: D-Ribulose 5-phosphate <=> D-Ribose 5-phosphate. Reaction R01056 (Nwat_0449), as in step 12 of reaction sequence 3.
(6) D-Ribose 5-phosphate + D-Xylulose 5-phosphate <=> Sedoheptulose 7-phosphate + D-Glyceraldehyde 3-phosphate. Reaction R01641 (Nwat_0280, Nwat_0369), as in step 11 of reaction sequence 3.
(7) Sedoheptulose 7-phosphate + D-Glyceraldehyde 3-phosphate <=> D-Erythrose 4-phosphate + D-Fructose 6-phosphate. Reaction R08575 (Nwat_1043), as in step 9 of reaction sequence 3.
(8) D-Erythrose 4-phosphate + D-Xylulose 5-phosphate <=> D-Fructose 6-phosphate + D-Glyceraldehyde 3-phosphate. Reaction R01067 (Nwat_0280, Nwat_0369), as in step 7 of reaction sequence 3.
(9) D-Fructose 6-phosphate <=> alpha-D-Glucose 6-phosphate. alpha-D-Glucose 6-phosphate <=> D-Fructose 6-phosphate (R13199, EC 5.3.1.9). Catalysed by glucose-6-phosphate isomerase: Nwat_0770.
(10) alpha-D-Glucose 6-phosphate <=> beta-D-Glucose 6-phosphate (R02739, EC 5.3.1.9). Catalysed by glucose-6-phosphate isomerase: Nwat_0770.

Reaction sequence 5:
(1) Acetyl-CoA + Oxaloacetate <=> Citrate. Citrate + CoA <=> Acetyl-CoA + H2O + Oxaloacetate (R00351, EC 2.3.3.1, 2.3.3.5). Catalysed by citrate synthase: Nwat_1156; 2-methylcitrate synthase: Nwat_0489, Nwat_0881.
(2) Citrate <=> Isocitrate. Citrate <=> cis-Aconitate + H2O (R01325, EC 4.2.1.3). Catalysed by aconitate hydratase A / 2-methylisocitrate dehydratase: Nwat_1319, Nwat_2797. Then: Isocitrate <=> cis-Aconitate + H2O (R01900, EC 4.2.1.3). Catalysed by aconitate hydratase A / 2-methylisocitrate dehydratase: Nwat_1319, Nwat_2797. Alternatively: Citrate <=> Isocitrate (R01324, EC 4.2.1.3). Catalysed by aconitate hydratase A / 2-methylisocitrate dehydratase: Nwat_1319, Nwat_2797.
(3) Isocitrate <=> 2-Oxoglutarate. Isocitrate + NADP+ <=> Oxalosuccinate + NADPH + H+ (R01899, EC 1.1.1.42). Catalysed by isocitrate dehydrogenase: Nwat_1248. Then: Oxalosuccinate <=> 2-Oxoglutarate + CO2 (R00268, EC 1.1.1.42). Catalysed by isocitrate dehydrogenase: Nwat_1248. Alternatively: Isocitrate + NADP+ <=> 2-Oxoglutarate + CO2 + NADPH + H+ (R00267, EC 1.1.1.42). Catalysed by isocitrate dehydrogenase: Nwat_1248.
(4) 2-Oxoglutarate + Enzyme N6-(lipoyl)lysine => [Dihydrolipoyllysine-residue succinyltransferase] S-succinyldihydrolipoyllysine. 2-Oxoglutarate + Thiamin diphosphate <=> 3-Carboxy-1-hydroxypropyl-ThPP + CO2 (R00621, EC 1.2.4.2). Catalysed by 2-oxoglutarate dehydrogenase E1 component: Nwat_0095. Then: 3-Carboxy-1-hydroxypropyl-ThPP + Enzyme N6-(lipoyl)lysine <=> [Dihydrolipoyllysine-residue succinyltransferase] S-succinyldihydrolipoyllysine + Thiamin diphosphate (R03316, EC 1.2.4.2). Catalysed by 2-oxoglutarate dehydrogenase E1 component: Nwat_0095. Alternatively: 2-Oxoglutarate + Enzyme N6-(lipoyl)lysine <=> [Dihydrolipoyllysine-residue succinyltransferase] S-succinyldihydrolipoyllysine + CO2 (R01700, EC 1.2.4.2). Catalysed by 2-oxoglutarate dehydrogenase E1 component: Nwat_0095.
(5) [Dihydrolipoyllysine-residue succinyltransferase] S-succinyldihydrolipoyllysine => Succinyl-CoA + Enzyme N6-(dihydrolipoyl)lysine. Succinyl-CoA + Enzyme N6-(dihydrolipoyl)lysine <=> CoA + [Dihydrolipoyllysine-residue succinyltransferase] S-succinyldihydrolipoyllysine (R02570, EC 2.3.1.61). Catalysed by 2-oxoglutarate dehydrogenase E2 component (dihydrolipoamide succinyltransferase): Nwat_0096.
(6) Enzyme N6-(dihydrolipoyl)lysine <=> Enzyme N6-(lipoyl)lysine. Enzyme N6-(dihydrolipoyl)lysine + NAD+ <=> Enzyme N6-(lipoyl)lysine + NADH + H+ (R07618, EC 1.8.1.4). Catalysed by dihydrolipoyl dehydrogenase: Nwat_0097, Nwat_0980, Nwat_1144.
(7) Succinyl-CoA <=> Succinate. ATP + Succinate + CoA <=> ADP + Orthophosphate + Succinyl-CoA (R00405, EC 6.2.1.5). Catalysed by succinyl-CoA synthetase alpha subunit: Nwat_2398; succinyl-CoA synthetase beta subunit: Nwat_2399.
(8) Succinate <=> Fumarate. Quinone + Succinate <=> Hydroquinone + Fumarate (R02164, EC 1.3.5.1). Catalysed by succinate dehydrogenase flavoprotein subunit: Nwat_0663; succinate dehydrogenase iron-sulfur subunit: Nwat_0664; succinate dehydrogenase cytochrome b subunit: Nwat_0661; succinate dehydrogenase membrane anchor subunit: Nwat_0662.
(9) Fumarate <=> (S)-Malate. (S)-Malate <=> Fumarate + H2O (R01082, EC 4.2.1.2). Catalysed by fumarate hydratase, class II: Nwat_1500.
(10) (S)-Malate <=> Oxaloacetate. (S)-Malate + NAD+ <=> Oxaloacetate + NADH + H+ (R00342, EC 1.1.1.37). Catalysed by malate dehydrogenase: Nwat_0286.

Reaction sequence 6:
(1) Pyruvate <=> (S)-2-Acetolactate. (S)-2-Acetolactate + CO2 <=> 2 Pyruvate (R00226, EC 2.2.1.6). Catalysed by acetolactate synthase I/II/III large subunit: Nwat_0614, Nwat_1155; acetolactate synthase I/III small subunit: Nwat_0615.
(2) (S)-2-Acetolactate <=> 3-Hydroxy-3-methyl-2-oxobutanoic acid (R05071, EC 1.1.1.86). Catalysed by ketol-acid reductoisomerase: Nwat_0616.
(3) 3-Hydroxy-3-methyl-2-oxobutanoic acid => (R)-2,3-Dihydroxy-3-methylbutanoate. (R)-2,3-Dihydroxy-3-methylbutanoate + NADP+ <=> 3-Hydroxy-3-methyl-2-oxobutanoic acid + NADPH + H+ (R04440, EC 1.1.1.86). Catalysed by ketol-acid reductoisomerase: Nwat_0616.
* Alternative to steps 2-3: (S)-2-Acetolactate => (R)-2,3-Dihydroxy-3-methylbutanoate. (R)-2,3-Dihydroxy-3-methylbutanoate + NADP+ <=> (S)-2-Acetolactate + NADPH + H+ (R04439, EC 1.1.1.86). Catalysed by ketol-acid reductoisomerase: Nwat_0616.
(4) (R)-2,3-Dihydroxy-3-methylbutanoate <=> 3-Methyl-2-oxobutanoic acid. (R)-2,3-Dihydroxy-3-methylbutanoate <=> 3-Methyl-2-oxobutanoic acid + H2O (R04441, EC 4.2.1.9). Catalysed by dihydroxy-acid dehydratase: Nwat_1799.
(5) 3-Methyl-2-oxobutanoic acid <=> L-Valine. L-Valine + 2-Oxoglutarate <=> 3-Methyl-2-oxobutanoic acid + L-Glutamate (R01214, EC 2.6.1.42). Catalysed by branched-chain amino acid aminotransferase: Nwat_0125.
(6) New starting compound: 2-Oxobutanoate <=> (S)-2-Aceto-2-hydroxybutanoate. Pyruvate + 2-Oxobutanoate <=> (S)-2-Aceto-2-hydroxybutanoate + CO2 (R08648, EC 2.2.1.6). Catalysed by acetolactate synthase I/II/III large subunit: Nwat_0614, Nwat_1155; acetolactate synthase I/III small subunit: Nwat_0615.
(7) (S)-2-Aceto-2-hydroxybutanoate <=> (R)-3-Hydroxy-3-methyl-2-oxopentanoate (R05069, EC 1.1.1.86). Catalysed by ketol-acid reductoisomerase: Nwat_0616.
(8) (R)-3-Hydroxy-3-methyl-2-oxopentanoate => (R)-2,3-Dihydroxy-3-methylpentanoate. (R)-2,3-Dihydroxy-3-methylpentanoate + NADP+ <=> (R)-3-Hydroxy-3-methyl-2-oxopentanoate + NADPH + H+ (R05068, EC 1.1.1.86). Catalysed by ketol-acid reductoisomerase: Nwat_0616.
(9) (R)-2,3-Dihydroxy-3-methylpentanoate <=> (S)-3-Methyl-2-oxopentanoic acid. (R)-2,3-Dihydroxy-3-methylpentanoate <=> (S)-3-Methyl-2-oxopentanoic acid + H2O (R05070, EC 4.2.1.9). Catalysed by dihydroxy-acid dehydratase: Nwat_1799.
(10) (S)-3-Methyl-2-oxopentanoic acid <=> L-Isoleucine. L-Isoleucine + 2-Oxoglutarate <=> (S)-3-Methyl-2-oxopentanoic acid + L-Glutamate (R02199, EC 2.6.1.42). Catalysed by branched-chain amino acid aminotransferase: Nwat_0125.

Reaction sequence 7:
(1) 5-Phospho-alpha-D-ribose 1-diphosphate <=> 1-(5-Phospho-D-ribosyl)-ATP. 1-(5-Phospho-D-ribosyl)-ATP + Diphosphate <=> ATP + 5-Phospho-alpha-D-ribose 1-diphosphate (R01071, EC 2.4.2.17). Catalysed by ATP phosphoribosyltransferase: Nwat_0309; ATP phosphoribosyltransferase regulatory subunit: Nwat_0533.
(2) 1-(5-Phospho-D-ribosyl)-ATP <=> Phosphoribosyl-AMP. 1-(5-Phospho-D-ribosyl)-ATP + H2O <=> Phosphoribosyl-AMP + Diphosphate (R04035, EC 3.6.1.31). Catalysed by phosphoribosyl-ATP pyrophosphohydrolase: Nwat_3109.
(3) Phosphoribosyl-AMP <=> 5-(5-Phospho-D-ribosylaminoformimino)-1-(5-phosphoribosyl)-imidazole-4-carboxamide. Phosphoribosyl-AMP + H2O <=> 5-(5-Phospho-D-ribosylaminoformimino)-1-(5-phosphoribosyl)-imidazole-4-carboxamide (R04037, EC 3.5.4.19). Catalysed by phosphoribosyl-AMP cyclohydrolase: Nwat_3108.
(4) 5-(5-Phospho-D-ribosylaminoformimino)-1-(5-phosphoribosyl)-imidazole-4-carboxamide <=> N-(5'-Phospho-D-1'-ribulosylformimino)-5-amino-1-(5''-phospho-D-ribosyl)-4-imidazolecarboxamide (R04640, EC 5.3.1.16). Catalysed by phosphoribosylformimino-5-aminoimidazole carboxamide ribotide isomerase: Nwat_0356, Nwat_3106.
(5) N-(5'-Phospho-D-1'-ribulosylformimino)-5-amino-1-(5''-phospho-D-ribosyl)-4-imidazolecarboxamide <=> D-erythro-1-(Imidazol-4-yl)glycerol 3-phosphate. N-(5'-Phospho-D-1'-ribulosylformimino)-5-amino-1-(5''-phospho-D-ribosyl)-4-imidazolecarboxamide + L-Glutamine <=> D-erythro-1-(Imidazol-4-yl)glycerol 3-phosphate + 1-(5'-Phosphoribosyl)-5-amino-4-imidazolecarboxamide + L-Glutamate (R04558, EC 4.3.2.10). Catalysed by imidazole glycerol-phosphate synthase subunit HisF: Nwat_3107; imidazole glycerol-phosphate synthase subunit HisH: Nwat_3105.
(6) D-erythro-1-(Imidazol-4-yl)glycerol 3-phosphate <=> 3-(Imidazol-4-yl)-2-oxopropyl phosphate. D-erythro-1-(Imidazol-4-yl)glycerol 3-phosphate <=> 3-(Imidazol-4-yl)-2-oxopropyl phosphate + H2O (R03457, EC 4.2.1.19). Catalysed by imidazoleglycerol-phosphate dehydratase: Nwat_3104.
(7) 3-(Imidazol-4-yl)-2-oxopropyl phosphate <=> L-Histidinol phosphate. L-Histidinol phosphate + 2-Oxoglutarate <=> 3-(Imidazol-4-yl)-2-oxopropyl phosphate + L-Glutamate (R03243, EC 2.6.1.9). Catalysed by histidinol-phosphate aminotransferase: Nwat_0175, Nwat_0311.
(8) L-Histidinol phosphate <=> L-Histidinol. L-Histidinol phosphate + H2O <=> L-Histidinol + Orthophosphate (R03013, EC 3.1.3.15). Catalysed by histidinol-phosphatase: Nwat_1081.
(9) L-Histidinol <=> L-Histidinal. L-Histidinol + NAD+ <=> L-Histidinal + NADH + H+ (R03012, EC 1.1.1.23). Catalysed by histidinol dehydrogenase: Nwat_0310.
(10) L-Histidinal <=> L-Histidine. L-Histidinal + H2O + NAD+ <=> L-Histidine + NADH + H+ (R01163, EC 1.1.1.23). Catalysed by histidinol dehydrogenase: Nwat_0310.

Reaction sequence 8:
(1) alpha-D-Glucose <=> alpha-D-Glucose 6-phosphate. ATP + alpha-D-Glucose <=> ADP + alpha-D-Glucose 6-phosphate (R01786, EC 2.7.1.2). Catalysed by glucokinase: Nwat_1220.
(2) alpha-D-Glucose 6-phosphate <=> D-Fructose 6-phosphate. Reaction R13199 (Nwat_0770), as in step 9 of reaction sequence 4.
(3) D-Fructose 6-phosphate <=> D-Fructose 1,6-bisphosphate. ATP + D-Fructose 6-phosphate <=> ADP + D-Fructose 1,6-bisphosphate (R00756, EC 2.7.1.11). Catalysed by ATP-dependent phosphofructokinase / diphosphate-dependent phosphofructokinase: Nwat_0242.
(4) D-Fructose 1,6-bisphosphate <=> Glycerone phosphate + D-Glyceraldehyde 3-phosphate. Reaction R01068 (Nwat_0418, Nwat_0284), as in step 5 of reaction sequence 3.
(5) Glycerone phosphate <=> D-Glyceraldehyde 3-phosphate. Reaction R01015 (Nwat_0554), as in step 4 of reaction sequence 3.
(6) D-Glyceraldehyde 3-phosphate <=> 3-Phospho-D-glyceroyl phosphate. Reaction R01061 (Nwat_0281), as in step 3 of reaction sequence 3.
(7) 3-Phospho-D-glyceroyl phosphate <=> 3-Phospho-D-glycerate. Reaction R01512 (Nwat_0282), as in step 2 of reaction sequence 3.
(8) 3-Phospho-D-glycerate <=> 2-Phospho-D-glycerate. 2-Phospho-D-glycerate <=> 3-Phospho-D-glycerate (R01518, EC 5.4.2.11, 5.4.2.12). Catalysed by 2,3-bisphosphoglycerate-dependent phosphoglycerate mutase: Nwat_1686; 2,3-bisphosphoglycerate-independent phosphoglycerate mutase: Nwat_0029.
(9) 2-Phospho-D-glycerate <=> Phosphoenolpyruvate. 2-Phospho-D-glycerate <=> Phosphoenolpyruvate + H2O (R00658, EC 4.2.1.11). Catalysed by enolase 1/2/3: Nwat_2255.
(10) Phosphoenolpyruvate <=> Pyruvate. ATP + Pyruvate <=> ADP + Phosphoenolpyruvate (R00200, EC 2.7.1.40). Catalysed by pyruvate kinase: Nwat_0283, Nwat_2045.

Reaction sequence 9:
(1) L-Aspartate <=> 4-Phospho-L-aspartate. ATP + L-Aspartate <=> ADP + 4-Phospho-L-aspartate (R00480, EC 2.7.2.4). Catalysed by aspartate kinase: Nwat_0795, Nwat_2002.
(2) 4-Phospho-L-aspartate <=> L-Aspartate 4-semialdehyde. L-Aspartate 4-semialdehyde + Orthophosphate + NADP+ <=> 4-Phospho-L-aspartate + NADPH + H+ (R02291, EC 1.2.1.11). Catalysed by aspartate-semialdehyde dehydrogenase: Nwat_2017.

This pathway is Metabolic pathways - Nitrosococcus watsonii.
KEGG pathway nwa01100
Class: Pathway map
